CoA synthesis in Klebsiella pneumoniae 1162281
Subsystem of AGORA2 Klebsiella pneumoniae 1162281, a genome-scale metabolic model of Klebsiella pneumoniae 1162281, version 2.01. It holds 13 reactions and 12 genes.
Reactions are grouped by the subsystem they have in other AGORA2 strains.

- ATP + pantetheine <-> ADP + proton + Pantetheine 4-phosphate in the cytoplasm. ATP:Pantothenate 4-Phosphotransferase (EC 2.7.1.33), encoded by 1037908.3.4197_7.peg.
- ATP + proton + Pantetheine 4-phosphate -> Dephospho-CoA + Diphosphate in the cytoplasm. Phosphopantetheine Adenylyltransferase (Ec 2.7.7.3), encoded by 1037908.3.1702_15.peg.
- ATP + Dephospho-CoA -> ADP + Coenzyme A + proton in the cytoplasm. Dephospho Coenzyme A Kinase (EC 2.7.1.24), encoded by 1037908.3.3614_12.peg.
- 2-Dehydropantoate <-> 3-methyl-2-oxobutanoate + formaldehyde in the cytoplasm. 2 dehydropantoate formaldehyde lyase 3 methyl 2 oxobutanoate forming, encoded by kp1162281_RS22725.
- 3-methyl-2-oxobutanoate + Water + 5,10-Methylenetetrahydrofolate -> 2-Dehydropantoate + 5,6,7,8-Tetrahydrofolate in the cytoplasm. 3-methyl-2-oxobutanoate hydroxymethyltransferase (EC 2.1.2.11), encoded by 1037908.3.4419.peg.
- 2-Dehydropantoate + proton + Nicotinamide adenine dinucleotide phosphate - reduced -> Nicotinamide adenine dinucleotide phosphate + (R)-Pantoate in the cytoplasm. 2-dehydropantoate 2-reductase (EC 1.1.1.169), encoded by 1037908.3.2331.peg or 1037908.3.2479.peg.
- beta-alanine + ATP + (R)-Pantoate -> AMP + proton + (R)-Pantothenate + Diphosphate in the cytoplasm. pantothenate synthase (EC 6.3.2.1), encoded by 1037908.3.4418.peg.
- ATP + (R)-Pantothenate -> D-4-Phosphopantothenate + ADP + proton in the cytoplasm. Pantothenate Kinase (EC 2.7.1.33), encoded by 1037908.3.4197_7.peg.
- D-4-Phosphopantothenate + ATP + L-cysteine -> N-((R)-4-Phosphopantothenoyl)-L-cysteine + AMP + proton + Diphosphate in the cytoplasm. Phosphopantothenate-Cysteine Ligase (EC 6.3.2.-, 6.3.2.5), encoded by kp1162281_RS08810.
- N-((R)-4-Phosphopantothenoyl)-L-cysteine + proton -> Carbon dioxide + Pantetheine 4-phosphate in the cytoplasm. Phosphopantothenoylcysteine Decarboxylase (EC 4.1.1.36), encoded by 1037908.3.1707.peg.
- D-4-Phosphopantothenate + CTP + L-cysteine -> N-((R)-4-Phosphopantothenoyl)-L-cysteine + CMP + proton + Diphosphate in the cytoplasm. (R)-4-Phosphopantothenate:L-Cysteine Ligase Ec:6.3.2.5, encoded by 1037908.3.1707.peg.
- apoprotein + Coenzyme A -> acyl carrier protein + proton + adenosine 3,5-bismonophosphate(4-) in the cytoplasm. acyl-carrier protein synthase (EC 2.7.8.7), encoded by kp1162281_RS25320.
- acyl carrier protein + Water -> apoprotein + proton + Pantetheine 4-phosphate in the cytoplasm. [acyl-carrier-protein] phosphodiesterase (EC 3.1.4.14), encoded by kp1162281_RS12690.

Genes: kp1162281_RS22725, kp1162281_RS25320, kp1162281_RS12690, 1037908.3.3614_12.peg, 1037908.3.2331.peg, 1037908.3.2479.peg, 1037908.3.4419.peg, 1037908.3.4418.peg, 1037908.3.4197_7.peg, 1037908.3.1707.peg, kp1162281_RS08810, 1037908.3.1702_15.peg